TRPSYN-PWY2 in Phycisphaera mikurensis
Subsystem of Phycisphaera-mikurensis (paromita98/RECONSTRUCTION-OF-GENOME-SCALE-METABOLIC-MODEL), a genome-scale metabolic model of Phycisphaera mikurensis. It holds 8 reactions and 4 genes.

reaction | equation | compartment | EC | gene rule | PMID
rxn00726_c0: chorismate pyruvate-lyase (amino-accepting; anthranilate-forming) | NH3 + Chorismate => Pyruvate + H+ + H2O + Anthranilate | cytosol | 4.1.3.27 | NC_017080_1_312429_310933 | -
rxn00791_c0: N-(5-Phospho-D-ribosyl)anthranilate:pyrophosphate phosphoribosyl-transferase | PRPP + Anthranilate => H+ + PPi + N-5-phosphoribosyl-anthranilate | cytosol | 2.4.2.18 | NC_017080_1_1256003_1254966 | -
rxn02508_c0: N-(5-Phospho-beta-D-ribosyl)anthranilate ketol-isomerase | N-5-phosphoribosyl-anthranilate <=> 1-(2-carboxyphenylamino)-1-deoxyribulose 5-phosphate | cytosol | 5.3.1.24 | - | -
rxn02507_c0: 1-(2-Carboxyphenylamino)-1-deoxy-D-ribulose-5-phosphate carboxy-lyase(cyclizing) | H+ + 1-(2-carboxyphenylamino)-1-deoxyribulose 5-phosphate => CO2 + H2O + Indoleglycerol phosphate | cytosol | 4.1.1.48 | - | -
rxn01682_c0: (1S,2R)-1-C-(indol-3-yl)glycerol 3-phosphate D-glyceraldehyde-3-phosphate-lyase | Indoleglycerol phosphate <=> indol + Glyceraldehyde3-phosphate | cytosol | 4.2.1.20 | NC_017080_1_2933139_2934317 | -
rxn00474_c0: L-serine hydro-lyase (adding indole; L-tryptophan-forming) | L-Serine + indol => H2O + L-Tryptophan | cytosol | 4.2.1.20 | NC_017080_1_2933103_2934314 | -
rxn01964_c0: L-serine hydro-lyase [adding 1-C-(indol-3-yl)glycerol 3-phosphate; L-tryptophan and glyceraldehyde-3-phosphate-forming] | L-Serine + Indoleglycerol phosphate => H2O + L-Tryptophan + Glyceraldehyde3-phosphate | cytosol | 4.2.1.20 | NC_017080_1_2933139_2934317 | -
rxn00727_c0: Chorismate pyruvate-lyase (amino-accepting) | L-Glutamine + Chorismate => Pyruvate + H+ + L-Glutamate + Anthranilate | cytosol | 4.1.3.27 | NC_017080_1_312429_310933 | -